One subsystem of Lactobacillus reuteri strain 105o (Tjmoutinho/Lactobacillus), a genome-scale metabolic model of Limosilactobacillus reuteri: 7 reactions and 13 genes.
The model file names no subsystems; reactions are grouped by the subsystem or pathway that their identifiers have in BiGG, VMH, KEGG or MetaCyc, so a group may be only a fragment of its pathway.

- Glucose-1-phosphate + TTP ⇌ PPi + dTDPglucose in the cytosol. dTTP:alpha-D-glucose-1-phosphate thymidylyltransferase (EC 2.7.7.24), encoded by 1598_._337_._peg_._1703 or 1598_._337_._peg_._2020.
- dTDPglucose → H2O + dTDP-4-oxo-6-deoxy-D-glucose in the cytosol. dTDPglucose 4,6-hydro-lyase (EC 4.2.1.46), encoded by 1598_._337_._peg_._1705 or 1598_._337_._peg_._2207 or 1598_._337_._peg_._295.
- dTDP-4-oxo-6-deoxy-D-glucose ⇌ dTDP-4-oxo-L-rhamnose in the cytosol. dTDP-4-dehydro-6-deoxy-D-glucose 3,5-epimerase (EC 5.1.3.13), encoded by 1598_._337_._peg_._1704.
- NADP + dTDP-rhamnose ⇌ NADPH + H+ + dTDP-4-oxo-L-rhamnose in the cytosol. dTDP-6-deoxy-L-mannose:NADP+ 4-oxidoreductase (EC 1.1.1.133), encoded by (1598_._337_._peg_._2208 or 1598_._337_._peg_._318 or 1598_._337_._peg_._588) or (1598_._337_._peg_._2208 or 1598_._337_._peg_._318 or 1598_._337_._peg_._588).
- H2O + Inositol 3-phosphate → Phosphate + L-Inositol in the cytosol. 1D-myo-Inositol 3-phosphate phosphohydrolase (EC 3.1.3.25), encoded by 1598_._337_._peg_._1616.
- ATP + Streptomycin ⇌ ADP + Streptomycin 6-phosphate in the cytosol. ATP:streptomycin 6-phosphotransferase (EC 2.7.1.72), encoded by 1598_._337_._peg_._1178 or 1598_._337_._peg_._1303.
- ATP + D-Glucose ⇌ ADP + H+ + D-glucose-6-phosphate in the cytosol. ATP:D-glucose 6-phosphotransferase (EC 2.7.1.1, 2.7.1.2), encoded by 1598_._337_._peg_._930.

Genes: 1598_._337_._peg_._1704, 1598_._337_._peg_._1705, 1598_._337_._peg_._2207, 1598_._337_._peg_._295, 1598_._337_._peg_._1703, 1598_._337_._peg_._2020, 1598_._337_._peg_._1616, 1598_._337_._peg_._1178, 1598_._337_._peg_._1303, 1598_._337_._peg_._930, 1598_._337_._peg_._2208, 1598_._337_._peg_._318, 1598_._337_._peg_._588

Subsystem: Streptomycin biosynthesis